Pathway: Carbon metabolism - Terrisporobacter vanillatitrophus
KEGG pathway tvt01200
Organism: Terrisporobacter vanillatitrophus (Prokaryotes > Bacteria > Clostridia > Terrisporobacter)
Genes are placed on KEGG's reference pathway by orthology. The organism may not use every step.
Only part of this genome's gene assignments is listed here.
Class: Pathway map

Glycolysis (Embden-Meyerhof pathway), glucose => pyruvate (module M00001, complete in this genome):
Step 1: alpha-D-Glucose => alpha-D-Glucose 6-phosphate. ATP + alpha-D-Glucose <=> ADP + alpha-D-Glucose 6-phosphate (R01786, EC 2.7.1.2). Catalysed by glucokinase: glcK (TVTCOM_07620).
Step 2: alpha-D-Glucose 6-phosphate <=> D-Fructose 6-phosphate (R13199, EC 5.3.1.9). Catalysed by glucose-6-phosphate isomerase: pgi (TVTCOM_03690).
Step 3: D-Fructose 6-phosphate => D-Fructose 1,6-bisphosphate. ATP + D-Fructose 6-phosphate <=> ADP + D-Fructose 1,6-bisphosphate (R00756, EC 2.7.1.11). Catalysed by 6-phosphofructokinase 1: pfkA (TVTCOM_03140).
Step 4: D-Fructose 1,6-bisphosphate <=> Glycerone phosphate + D-Glyceraldehyde 3-phosphate (R01068, EC 4.1.2.13). Catalysed by fructose-bisphosphate aldolase, class II: ydjI (TVTCOM_06370), fba (TVTCOM_36850).
Step 5: Glycerone phosphate <=> D-Glyceraldehyde 3-phosphate. D-Glyceraldehyde 3-phosphate <=> Glycerone phosphate (R01015, EC 5.3.1.1). Catalysed by triosephosphate isomerase (TIM): tpiA (TVTCOM_04640).
Step 6: D-Glyceraldehyde 3-phosphate <=> 3-Phospho-D-glyceroyl phosphate. D-Glyceraldehyde 3-phosphate + Orthophosphate + NAD+ <=> 3-Phospho-D-glyceroyl phosphate + NADH + H+ (R01061, EC 1.2.1.12). Catalysed by glyceraldehyde 3-phosphate dehydrogenase (phosphorylating): gap_1 (TVTCOM_04620).
Step 7: 3-Phospho-D-glyceroyl phosphate <=> 3-Phospho-D-glycerate. ATP + 3-Phospho-D-glycerate <=> ADP + 3-Phospho-D-glyceroyl phosphate (R01512, EC 2.7.2.3). Catalysed by phosphoglycerate kinase: pgk (TVTCOM_04630).
Step 8: 3-Phospho-D-glycerate <=> 2-Phospho-D-glycerate. 2-Phospho-D-glycerate <=> 3-Phospho-D-glycerate (R01518, EC 5.4.2.12). Catalysed by 2,3-bisphosphoglycerate-independent phosphoglycerate mutase: gpmI (TVTCOM_04650).
Step 9: 2-Phospho-D-glycerate <=> Phosphoenolpyruvate. 2-Phospho-D-glycerate <=> Phosphoenolpyruvate + H2O (R00658, EC 4.2.1.11). Catalysed by enolase 1/2/3: eno (TVTCOM_04660).
Step 10: Phosphoenolpyruvate => Pyruvate. ATP + Pyruvate <=> ADP + Phosphoenolpyruvate (R00200, EC 2.7.1.40). Catalysed by pyruvate kinase: pyk_1 (TVTCOM_03150), pyk_2 (TVTCOM_04670).

Reductive acetyl-CoA pathway (Wood-Ljungdahl pathway) (module M00377, complete in this genome):
Step 1: CO2 <=> CO. CO + H2O + 2 Oxidized ferredoxin <=> CO2 + 2 Reduced ferredoxin + 2 H+ (R07157, EC 1.2.7.4). Catalysed by anaerobic carbon-monoxide dehydrogenase iron sulfur subunit: padI (TVTCOM_11790); anaerobic carbon-monoxide dehydrogenase catalytic subunit: cooS2 (TVTCOM_05220), cooS1_1 (TVTCOM_11780), cooS1_2 (TVTCOM_16010), acsA (TVTCOM_36200).
Step 2: From the substrate of step 1: CO2 => Formate. CO2 + Hydrogen <=> Formate (R12754, EC 1.17.98.5). Catalysed by formate dehydrogenase (hydrogenase) / hydrogen-dependent carbon dioxide reductase: fdhF_1 (TVTCOM_03050); iron hydrogenase HydA2: TVTCOM_03030; FeS-containing electron transfer protein: hyfA (TVTCOM_03020), cooF (TVTCOM_03040).
Step 3: Formate + Tetrahydrofolate => 10-Formyltetrahydrofolate. Tetrahydrofolate + Formate + ATP <=> ADP + Orthophosphate + 10-Formyltetrahydrofolate (R00943, EC 6.3.4.3). Catalysed by formate--tetrahydrofolate ligase: fhs_1 (TVTCOM_34990), fhs_2 (TVTCOM_36180).
Step 4: 10-Formyltetrahydrofolate => 5,10-Methenyltetrahydrofolate. 5,10-Methenyltetrahydrofolate + H2O <=> 10-Formyltetrahydrofolate + H+ (R01655, EC 3.5.4.9). Catalysed by methylenetetrahydrofolate dehydrogenase (NADP+) / methenyltetrahydrofolate cyclohydrolase: folD_1 (TVTCOM_35160), folD_2 (TVTCOM_36160); methenyltetrahydrofolate cyclohydrolase: fchA_1 (TVTCOM_32730), fchA_2 (TVTCOM_36170).
Step 5: 5,10-Methenyltetrahydrofolate => 5,10-Methylenetetrahydrofolate. 5,10-Methylenetetrahydrofolate + NADP+ <=> 5,10-Methenyltetrahydrofolate + NADPH (R01220, EC 1.5.1.5). Catalysed by methylenetetrahydrofolate dehydrogenase (NADP+) / methenyltetrahydrofolate cyclohydrolase: folD_1, folD_2.
Step 6: 5,10-Methylenetetrahydrofolate => 5-Methyltetrahydrofolate. 5-Methyltetrahydrofolate + NAD+ <=> 5,10-Methylenetetrahydrofolate + NADH + H+ (R07168, EC 1.5.1.54). Catalysed by methylenetetrahydrofolate reductase (NADH): metF (TVTCOM_36140).
Step 7: CO + 5-Methyltetrahydrofolate => Tetrahydrofolate + Acetyl-CoA. 5-Methyltetrahydrofolate + Co(I) corrinoid protein + H+ <=> Methyl-Co(III) corrinoid protein + Tetrahydrofolate (R02289, EC 2.1.1.258). Catalysed by 5-methyltetrahydrofolate corrinoid/iron sulfur protein methyltransferase: acsE_1 (TVTCOM_21530), acsE_2 (TVTCOM_25940), acsE_3 (TVTCOM_36090). Then: Acetyl-CoA + Co(I) corrinoid protein + H+ <=> CO + Methyl-Co(III) corrinoid protein + CoA (R08433, EC 2.3.1.169). Catalysed by acetyl-CoA synthase: acsB (TVTCOM_36080). Alternatively: Tetrahydrofolate + Acetyl-CoA <=> 5-Methyltetrahydrofolate + CoA + CO (R10243, EC 2.1.1.258, 2.3.1.169). Catalysed by acetyl-CoA decarbonylase/synthase, CODH/ACS complex subunit delta: acsD (TVTCOM_36110); acetyl-CoA decarbonylase/synthase, CODH/ACS complex subunit gamma: acsC (TVTCOM_36100); acetyl-CoA synthase: acsB; 5-methyltetrahydrofolate corrinoid/iron sulfur protein methyltransferase: acsE_1, acsE_2, acsE_3.

Pentose phosphate pathway, non-oxidative phase, fructose-6P => ribose-5P (module M00007, complete in this genome):
Step 1: D-Fructose 6-phosphate + D-Glyceraldehyde 3-phosphate <=> D-Erythrose 4-phosphate + D-Xylulose 5-phosphate (R01067, EC 2.2.1.1). Catalysed by transketolase: aptA_1 (TVTCOM_02520), aptB_1 (TVTCOM_02530), aptB_2 (TVTCOM_38770), aptA_2 (TVTCOM_38780).
Step 2: D-Erythrose 4-phosphate + D-Fructose 6-phosphate <=> Sedoheptulose 7-phosphate + D-Glyceraldehyde 3-phosphate. Sedoheptulose 7-phosphate + D-Glyceraldehyde 3-phosphate <=> D-Erythrose 4-phosphate + D-Fructose 6-phosphate (R08575, EC 2.2.1.2). Catalysed by transaldolase: tal_1 (TVTCOM_13940), tal_2 (TVTCOM_26280), tal_3 (TVTCOM_38760).
Step 3: Sedoheptulose 7-phosphate + D-Glyceraldehyde 3-phosphate <=> D-Ribose 5-phosphate + D-Xylulose 5-phosphate (R01641, EC 2.2.1.1). Catalysed by transketolase: aptA_1, aptB_1, aptB_2, aptA_2.
Step 4: D-Xylulose 5-phosphate <=> D-Ribulose 5-phosphate. D-Ribulose 5-phosphate <=> D-Xylulose 5-phosphate (R01529, EC 5.1.3.1). Catalysed by ribulose-phosphate 3-epimerase: rpe (TVTCOM_29020).
Step 5: D-Ribulose 5-phosphate <=> D-Ribose 5-phosphate. D-Ribose 5-phosphate <=> D-Ribulose 5-phosphate (R01056, EC 5.3.1.6). Catalysed by ribose 5-phosphate isomerase B: ywlF (TVTCOM_02360).

Cysteine biosynthesis, serine => cysteine (module M00021, complete in this genome):
Step 1: L-Serine => O-Acetyl-L-serine. L-Serine + Acetyl-CoA <=> O-Acetyl-L-serine + CoA (R00586, EC 2.3.1.30). Catalysed by serine O-acetyltransferase: cysE (TVTCOM_23860).
Step 2: O-Acetyl-L-serine + Hydrogen sulfide => L-Cysteine. O-Acetyl-L-serine + Hydrogen sulfide <=> L-Cysteine + Acetate (R00897, EC 2.5.1.47). Catalysed by cysteine synthase: cysK (TVTCOM_23870).

Phosphate acetyltransferase-acetate kinase pathway, acetyl-CoA => acetate (module M00579, complete in this genome):
Step 1: Acetyl-CoA <=> Acetyl phosphate. Acetyl-CoA + Orthophosphate <=> CoA + Acetyl phosphate (R00230, EC 2.3.1.8). Catalysed by putative phosphotransacetylase: pduL_1 (TVTCOM_08550), pduL_2 (TVTCOM_10900).
Step 2: Acetyl phosphate <=> Acetate. ATP + Acetate <=> ADP + Acetyl phosphate (R00315, EC 2.7.2.1). Catalysed by acetate kinase: ackA (TVTCOM_28830).

Reductive pentose phosphate cycle (Calvin cycle) (module M00165, partly present):
Step 1: CO2 + D-Ribulose 1,5-bisphosphate => 3-Phospho-D-glycerate. Reaction R00024.
Step 2: 3-Phospho-D-glycerate <=> 3-Phospho-D-glyceroyl phosphate. Reaction R01512 (pgk), as in step 7 of module M00001.
Step 3: 3-Phospho-D-glyceroyl phosphate <=> D-Glyceraldehyde 3-phosphate. Reaction R01061 (gap_1), as in step 6 of module M00001.
Step 4: D-Glyceraldehyde 3-phosphate <=> Glycerone phosphate. Reaction R01015 (tpiA), as in step 5 of module M00001.
Step 5: D-Glyceraldehyde 3-phosphate + Glycerone phosphate <=> D-Fructose 1,6-bisphosphate. Reaction R01068 (ydjI, fba), as in step 4 of module M00001.
Step 6: D-Fructose 1,6-bisphosphate => D-Fructose 6-phosphate. D-Fructose 1,6-bisphosphate + H2O <=> D-Fructose 6-phosphate + Orthophosphate (R00762, EC 3.1.3.11). Catalysed by fructose-1,6-bisphosphatase II: glpX (TVTCOM_02270).
Step 7: D-Fructose 6-phosphate + D-Glyceraldehyde 3-phosphate <=> D-Erythrose 4-phosphate + D-Xylulose 5-phosphate. Reaction R01067 (aptA_1, aptB_1, aptB_2, aptA_2), as in step 1 of module M00007.
Step 8: D-Erythrose 4-phosphate + Glycerone phosphate => Sedoheptulose 1,7-bisphosphate. Sedoheptulose 1,7-bisphosphate <=> Glycerone phosphate + D-Erythrose 4-phosphate (R01829, EC 4.1.2.13). Catalysed by fructose-bisphosphate aldolase, class II: ydjI, fba.
Step 9: From the product of step 7: D-Erythrose 4-phosphate + D-Fructose 6-phosphate <=> Sedoheptulose 7-phosphate + D-Glyceraldehyde 3-phosphate. Reaction R08575 (tal_1, tal_2, tal_3), as in step 2 of module M00007.
Step 10: From the product of step 8: Sedoheptulose 1,7-bisphosphate => Sedoheptulose 7-phosphate. Reaction R01845.
Step 11: Sedoheptulose 7-phosphate + D-Glyceraldehyde 3-phosphate <=> D-Ribose 5-phosphate + D-Xylulose 5-phosphate. Reaction R01641 (aptA_1, aptB_1, aptB_2, aptA_2), as in step 3 of module M00007.
Step 12: D-Ribose 5-phosphate <=> D-Ribulose 5-phosphate. Reaction R01056 (ywlF), as in step 5 of module M00007.
Step 13: From the product of step 11: D-Xylulose 5-phosphate <=> D-Ribulose 5-phosphate. Reaction R01529 (rpe), as in step 4 of module M00007.
Step 14: D-Ribulose 5-phosphate => D-Ribulose 1,5-bisphosphate. Reaction R01523.

Semi-phosphorylative Entner-Doudoroff pathway, gluconate => glycerate-3P (module M00308, partly present):
Step 1: D-Gluconic acid => 2-Dehydro-3-deoxy-D-gluconate. Reaction R01538.
Step 2: 2-Dehydro-3-deoxy-D-gluconate => 2-Dehydro-3-deoxy-6-phospho-D-gluconate. ATP + 2-Dehydro-3-deoxy-D-gluconate <=> ADP + 2-Dehydro-3-deoxy-6-phospho-D-gluconate (R01541, EC 2.7.1.45). Catalysed by 2-dehydro-3-deoxygluconokinase: kdgK (TVTCOM_09970).
Step 3: 2-Dehydro-3-deoxy-6-phospho-D-gluconate <=> D-Glyceraldehyde 3-phosphate + Pyruvate (R05605, EC 4.1.2.14). Catalysed by 2-dehydro-3-deoxyphosphogluconate aldolase / (4S)-4-hydroxy-2-oxoglutarate aldolase: kdgA (TVTCOM_09960).
Step 4: D-Glyceraldehyde 3-phosphate <=> 3-Phospho-D-glyceroyl phosphate. Reaction R01061 (gap_1), as in step 6 of module M00001.
Step 5: 3-Phospho-D-glyceroyl phosphate <=> 3-Phospho-D-glycerate. Reaction R01512 (pgk), as in step 7 of module M00001.

Further reactions:
* Acetyl-CoA => Malonyl-CoA. ATP + Acetyl-CoA + HCO3- <=> ADP + Orthophosphate + Malonyl-CoA (R00742, EC 6.4.1.2). Catalysed by acetyl-CoA carboxylase, biotin carboxylase subunit: accC_1 (TVTCOM_05550), accC_2 (TVTCOM_29850); acetyl-CoA carboxylase carboxyl transferase subunit beta: accD (TVTCOM_05560).
* Fumarate <=> (S)-Malate. (S)-Malate <=> Fumarate + H2O (R01082, EC 4.2.1.2). Catalysed by fumarate hydratase subunit alpha: ttdA (TVTCOM_09030); fumarate hydratase subunit beta: fumB (TVTCOM_09040).
* Acetyl-CoA <=> Pyruvate. 2 Reduced ferredoxin + Acetyl-CoA + CO2 + 2 H+ <=> 2 Oxidized ferredoxin + Pyruvate + CoA (R01196, EC 1.2.7.1, 1.2.7.11). Catalysed by pyruvate ferredoxin oxidoreductase beta subunit: porB (TVTCOM_25810); 2-oxoglutarate/2-oxoacid ferredoxin oxidoreductase subunit alpha: korA (TVTCOM_37880); 2-oxoglutarate/2-oxoacid ferredoxin oxidoreductase subunit beta: korB (TVTCOM_37870).
* Pyruvate => Phosphoenolpyruvate. ATP + Pyruvate + Orthophosphate <=> AMP + Phosphoenolpyruvate + Diphosphate (R00206, EC 2.7.9.1). Catalysed by pyruvate, orthophosphate dikinase: ppdK (TVTCOM_31310).
* Pyruvate => Oxaloacetate. ATP + Pyruvate + HCO3- <=> ADP + Orthophosphate + Oxaloacetate (R00344, EC 6.4.1.1). Catalysed by pyruvate carboxylase: pycA (TVTCOM_00860).
* Succinyl-CoA <=> 2-Oxoglutarate. 2 Reduced ferredoxin + Succinyl-CoA + CO2 + 2 H+ <=> 2 Oxidized ferredoxin + 2-Oxoglutarate + CoA (R01197, EC 1.2.7.11, 1.2.7.3). Catalysed by 2-oxoglutarate/2-oxoacid ferredoxin oxidoreductase subunit alpha: korA; 2-oxoglutarate/2-oxoacid ferredoxin oxidoreductase subunit beta: korB; 2-oxoglutarate ferredoxin oxidoreductase subunit delta: rsxB_11 (TVTCOM_37890).
* Glycine => L-Serine. 5,10-Methylenetetrahydrofolate + Glycine + H2O <=> Tetrahydrofolate + L-Serine (R00945, EC 2.1.2.1). Catalysed by glycine hydroxymethyltransferase: glyA_1 (TVTCOM_05650), glyA_2 (TVTCOM_15350), glyA_3 (TVTCOM_30050).
* Glycine => Ammonia. Glycine + Tetrahydrofolate + NAD+ <=> 5,10-Methylenetetrahydrofolate + Ammonia + CO2 + NADH + H+ (R01221, EC 1.4.1.27). Catalysed by glycine cleavage system P protein (glycine dehydrogenase) subunit 1: gcvPA (TVTCOM_06470); dihydrolipoyl dehydrogenase: lpdA (TVTCOM_36130); glycine cleavage system H protein: gcvH_2 (TVTCOM_36070).
* Acetyl-CoA => 5-Methyl-5,6,7,8-tetrahydromethanopterin. Acetyl-CoA + 5,6,7,8-Tetrahydromethanopterin <=> CoA + 5-Methyl-5,6,7,8-tetrahydromethanopterin + CO (R09096). Catalysed by acetyl-CoA decarbonylase/synthase, CODH/ACS complex subunit delta: acsD; acetyl-CoA decarbonylase/synthase, CODH/ACS complex subunit gamma: acsC.
* Glycine + Lipoylprotein <=> [Protein]-S8-aminomethyldihydrolipoyllysine + CO2 (R03425, EC 1.4.4.2). Catalysed by glycine cleavage system P protein (glycine dehydrogenase) subunit 1: gcvPA.
* Dihydrolipoylprotein => Lipoylprotein. Dihydrolipoylprotein + NAD+ <=> Lipoylprotein + NADH + H+ (R03815, EC 1.8.1.4). Catalysed by dihydrolipoyl dehydrogenase: lpdA.
* O-Phospho-L-serine => L-Serine. O-Phospho-L-serine + H2O <=> L-Serine + Orthophosphate (R00582, EC 3.1.3.3). Catalysed by phosphoserine phosphatase: pspA_3 (TVTCOM_21150).
* Isocitrate <=> 2-Oxoglutarate. Isocitrate + NAD+ <=> 2-Oxoglutarate + CO2 + NADH + H+ (R00709, EC 1.1.1.41). Catalysed by isocitrate dehydrogenase (NAD+): icd (TVTCOM_20280).
* CO => Acetyl-CoA. Acetyl-CoA + Tetrahydrosarcinapterin <=> CoA + 5-Methyl-H4SPT + CO (R10219). Catalysed by acetyl-CoA decarbonylase/synthase, CODH/ACS complex subunit delta: acsD; acetyl-CoA decarbonylase/synthase, CODH/ACS complex subunit gamma: acsC.
* D-Ribose 5-phosphate <=> 5-Phospho-alpha-D-ribose 1-diphosphate. ATP + D-Ribose 5-phosphate <=> AMP + 5-Phospho-alpha-D-ribose 1-diphosphate (R01049, EC 2.7.6.1). Catalysed by ribose-phosphate pyrophosphokinase: prs (TVTCOM_02070).
* L-Glutamate => L-threo-3-Methylaspartate. L-threo-3-Methylaspartate <=> L-Glutamate (R00262, EC 5.4.99.1). Catalysed by methylaspartate mutase sigma subunit: glmS_2 (TVTCOM_20040); methylaspartate mutase epsilon subunit: glmE (TVTCOM_20060).
* Pyruvate => Acetyl-CoA. Pyruvate + CoA + NAD+ <=> Acetyl-CoA + CO2 + NADH + H+ (R00209, EC 1.2.1.104). Catalysed by dihydrolipoyl dehydrogenase: lpdA; pyruvate dehydrogenase E2 component (dihydrolipoyllysine-residue acetyltransferase): pdhC (TVTCOM_18820).
* Succinate semialdehyde <=> 4-Hydroxybutanoic acid. 4-Hydroxybutanoic acid + NAD+ <=> Succinate semialdehyde + NADH + H+ (R01644, EC 1.1.1.61). Catalysed by 4-hydroxybutyrate dehydrogenase: adh1 (TVTCOM_02640).
* 2-Oxoglutarate => Succinyl-CoA. 2-Oxoglutarate + CoA + NAD+ <=> Succinyl-CoA + CO2 + NADH + H+ (R08549, EC 1.2.1.105). Catalysed by dihydrolipoyl dehydrogenase: lpdA.
* alpha-D-Glucose 6-phosphate <=> beta-D-Fructose 6-phosphate (R02740, EC 5.3.1.9). Catalysed by glucose-6-phosphate isomerase: pgi.
* L-Serine => Ammonia + Pyruvate. L-Serine <=> Pyruvate + Ammonia (R00220, EC 4.3.1.19). Catalysed by threonine dehydratase: tdcB_1 (TVTCOM_21470), tdcB_2 (TVTCOM_34920).
* Formate => CO2. Formate + NAD+ <=> H+ + CO2 + NADH (R00519, EC 1.17.1.9). Catalysed by formate dehydrogenase major subunit: napA (TVTCOM_20640).

Modules complete in this genome:
* Cysteine biosynthesis, serine => cysteine (M00021)
* Glycolysis, core module involving three-carbon compounds (M00002)
* PRPP biosynthesis, ribose-5P => PRPP (M00005)
* Glycolysis (Embden-Meyerhof pathway), glucose => pyruvate (M00001)
* Reductive acetyl-CoA pathway (Wood-Ljungdahl pathway) (M00377)
* Pentose phosphate pathway, non-oxidative phase, fructose-6P => ribose-5P (M00007)
* Phosphate acetyltransferase-acetate kinase pathway, acetyl-CoA => acetate (M00579)
